One subsystem of 1919250.0 (lanl/friendlyNets), a genome-scale metabolic model of Truepera sp. bin119: 31 reactions and 14 genes.
The model file names no subsystems; reactions are grouped by the subsystem or pathway that their identifiers have in BiGG, VMH, KEGG or MetaCyc, so a group may be only a fragment of its pathway.

1. (3R)-3-Hydroxybutanoyl-[acyl-carrier-protein] hydro-lyase, EC 2.3.1.85, 2.3.1.86, 4.2.1.58
   (R)-3-Hydroxyoctanoyl-[acyl-carrier protein] <-> (2E)-Octenoyl-[acp] + H2O  (cytosol)
   Genes: MCY4353697.1

2. Octanoyl-[acyl-carrier protein]:malonyl-CoA C-acyltransferase(decarboxylating, oxoacyl- and enoyl-reducing), EC 1.3.1.9, 2.3.1.86
   NADH + H+ + (2E)-Octenoyl-[acp] -> Octanoyl-ACP + NAD  (cytosol)
   Genes: MCY4355820.1

3. Octanoyl-[acyl-carrier protein]:malonyl-[acyl-carrier-protein] C-acyltransferase (decarboxylating), EC 2.3.1.179, 2.3.1.180, 2.3.1.41
   Octanoyl-ACP + Malonyl-acyl-carrierprotein- -> CO2 + 3-oxodecanoyl-acp + ACP  (cytosol)
   Genes: MCY4354709.1

4. (3R)-3-Hydroxydecanoyl-[acyl-carrier-protein]:NADP+ oxidoreductase, EC 1.1.1.100, 2.3.1.85, 2.3.1.86
   (R)-3-Hydroxydecanoyl-[acyl-carrier protein] + NADP <-> 3-oxodecanoyl-acp + NADPH + H+  (cytosol)
   Genes: MCY4353166.1 or MCY4355039.1 or MCY4355731.1 or MCY4355743.1 or MCY4354707.1

5. [Acyl-carrier-protein] acetyltransferase
   hexadecanoyl-acp + CoA + H+ <-> Palmitoyl-CoA + ACP  (cytosol)
   Genes: MCY4354706.1

6. Malonyl-CoA:[acyl-carrier-protein] S-malonyltransferase, EC 2.3.1.39, 2.3.1.85, 2.3.1.86
   H+ + Malonyl-CoA + ACP <-> CoA + Malonyl-acyl-carrierprotein-  (cytosol)
   Genes: MCY4354708.1 or MCY4354706.1

7. butyryl-[acyl-carrier protein]:malonyl-[acyl-carrier-protein] C-acyltransferase (decarboxylating), EC 2.3.1.179, 2.3.1.180, 2.3.1.41
   Butyryl-ACP + Malonyl-acyl-carrierprotein- -> 3-Oxohexanoyl-[acp] + CO2 + ACP  (cytosol)
   Genes: MCY4354709.1

8. (3R)-3-Hydroxyhexanoyl-[acyl-carrier-protein]:NADP+ oxidoreductase, EC 1.1.1.100, 2.3.1.85, 2.3.1.86
   D-3-Hydroxyhexanoyl-[acp] + NADP <-> NADPH + 3-Oxohexanoyl-[acp]  (cytosol)
   Genes: MCY4353166.1 or MCY4355039.1 or MCY4355731.1 or MCY4355743.1 or MCY4354707.1

9. acetyl-CoA:[acyl-carrier-protein] S-acetyltransferase, EC 2.3.1.179, 2.3.1.180, 2.3.1.38
   Acetyl-CoA + ACP <-> CoA + Acetyl-ACP  (cytosol)
   Genes: MCY4354708.1

10. Acyl-[acyl-carrier-protein]:malonyl-[acyl-carrier-protein] C-acyltransferase (decarboxylating), EC 2.3.1.179, 2.3.1.180, 2.3.1.41
   Acetyl-ACP + Malonyl-acyl-carrierprotein- -> CO2 + Acetoacetyl-ACP + ACP  (cytosol)
   Genes: MCY4354709.1

11. (3R)-3-Hydroxybutanoyl-[acyl-carrier protein]:NADP+ oxidoreductase, EC 1.1.1.100, 2.3.1.85, 2.3.1.86
   NADP + (R)-3-Hydroxybutanoyl-[acyl-carrier protein] <-> NADPH + Acetoacetyl-ACP  (cytosol)
   Genes: MCY4353166.1 or MCY4355039.1 or MCY4355731.1 or MCY4355743.1 or MCY4354707.1

12. hexanoyl-[acyl-carrier protein]:malonyl-[acyl-carrier-protein] C-acyltransferase (decarboxylating), EC 2.3.1.179, 2.3.1.180, 2.3.1.41
   Hexanoyl-ACP + H+ + Malonyl-acyl-carrierprotein- -> 3-oxooctanoyl-acp + CO2 + ACP  (cytosol)
   Genes: MCY4354709.1

13. (3R)-3-Hydroxyoctanoyl-[acyl-carrier-protein]:NADP+ oxidoreductase, EC 1.1.1.100, 2.3.1.85, 2.3.1.86
   NADP + (R)-3-Hydroxyoctanoyl-[acyl-carrier protein] <-> NADPH + H+ + 3-oxooctanoyl-acp  (cytosol)
   Genes: MCY4353166.1 or MCY4355039.1 or MCY4355731.1 or MCY4355743.1 or MCY4354707.1

14. FabH, EC 2.3.1.180
   Acetyl-CoA + Malonyl-acyl-carrierprotein- -> Acetoacetyl-ACP + CoA + CO2  (cytosol)
   Genes: MCY4354705.1

15. Decanoyl-[acyl-carrier protein]:malonyl-[acyl-carrier-protein] C-acyltransferase (decarboxylating), EC 2.3.1.179, 2.3.1.180, 2.3.1.41
   Decanoyl-ACP + Malonyl-acyl-carrierprotein- -> 3-oxododecanoyl-acp + CO2 + ACP  (cytosol)
   Genes: MCY4354709.1

16. (3R)-3-Hydroxydodecanoyl-[acyl-carrier-protein]:NADP+ oxidoreductase, EC 1.1.1.100, 2.3.1.85, 2.3.1.86
   D-3-Hydroxydodecanoyl-[acp] + NADP <-> NADPH + 3-oxododecanoyl-acp  (cytosol)
   Genes: MCY4353166.1 or MCY4355039.1 or MCY4355731.1 or MCY4355743.1 or MCY4354707.1

17. dodecanoyl-[acyl-carrier-protein]:malonyl-[acyl-carrier-protein] C-acyltransferase (decarboxylating), EC 2.3.1.179, 2.3.1.180, 2.3.1.41
   Dodecanoyl-ACP + Malonyl-acyl-carrierprotein- -> 3-oxotetradecanoyl-acp + CO2 + ACP  (cytosol)
   Genes: MCY4354709.1

18. (3R)-3-Hydroxytetradecanoyl-[acyl-carrier-protein]:NADP+ oxidoreductase, EC 1.1.1.100, 2.3.1.85, 2.3.1.86
   NADP + HMA <-> NADPH + 3-oxotetradecanoyl-acp  (cytosol)
   Genes: MCY4353166.1 or MCY4355039.1 or MCY4355731.1 or MCY4355743.1 or MCY4354707.1

19. Tetradecanoyl-[acyl-carrier protein]:malonyl-[acyl-carrier-protein] C-acyltransferase (decarboxylating), EC 2.3.1.179, 2.3.1.180, 2.3.1.41
   Myristoyl-ACP + Malonyl-acyl-carrierprotein- -> CO2 + 3-oxohexadecanoyl-acp + ACP  (cytosol)
   Genes: MCY4354709.1

20. (3R)-3-Hydroxypalmitoyl-[acyl-carrier-protein]:NADP+ oxidoreductase, EC 1.1.1.100, 2.3.1.85, 2.3.1.86
   R-3-hydroxypalmitoyl-acyl-carrierprotein- + NADP <-> 3-oxohexadecanoyl-acp + NADPH  (cytosol)
   Genes: MCY4353166.1 or MCY4355039.1 or MCY4355731.1 or MCY4355743.1 or MCY4354707.1

21. (3R)-3-Hydroxybutanoyl-[acyl-carrier-protein] hydro-lyase, EC 4.2.1.58
   (R)-3-Hydroxybutanoyl-[acyl-carrier protein] <-> But-2-enoyl-[acyl-carrier protein] + H2O  (cytosol)
   Genes: MCY4353697.1

22. Butyryl-[acyl-carrier protein]:malonyl-CoA C-acyltransferase(decarboxylating, oxoacyl- and enoyl-reducing), EC 1.3.1.9, 2.3.1.86
   NADH + 2 H+ + But-2-enoyl-[acyl-carrier protein] -> NAD + Butyryl-ACP  (cytosol)
   Genes: MCY4355820.1

23. Decanoyl-[acyl-carrier protein]:malonyl-CoA C-acyltransferase(decarboxylating, oxoacyl- and enoyl-reducing), EC 1.3.1.9, 2.3.1.86
   (2E)-Decenoyl-[acp] + NADH + 2 H+ -> NAD + Decanoyl-ACP  (cytosol)
   Genes: MCY4355820.1

24. (3R)-3-Hydroxybutanoyl-[acyl-carrier-protein] hydro-lyase, EC 2.3.1.85, 2.3.1.86, 4.2.1.58
   D-3-Hydroxyhexanoyl-[acp] <-> (2E)-Hexenoyl-[acp] + H2O  (cytosol)
   Genes: MCY4353697.1

25. Hexanoyl-[acyl-carrier protein]:malonyl-CoA C-acyltransferase(decarboxylating, oxoacyl- and enoyl-reducing), EC 1.3.1.9, 2.3.1.86
   NADH + H+ + (2E)-Hexenoyl-[acp] -> NAD + Hexanoyl-ACP  (cytosol)
   Genes: MCY4355820.1

26. (3R)-3-Hydroxybutanoyl-[acyl-carrier-protein] hydro-lyase, EC 2.3.1.85, 2.3.1.86, 4.2.1.58
   D-3-Hydroxydodecanoyl-[acp] <-> H2O + (2E)-Dodecenoyl-[acp]  (cytosol)
   Genes: MCY4353697.1

27. Dodecanoyl-[acyl-carrier protein]:malonyl-CoA C-acyltransferase(decarboxylating, oxoacyl- and enoyl-reducing), EC 1.3.1.9, 2.3.1.86
   (2E)-Dodecenoyl-[acp] + NADH + 2 H+ -> Dodecanoyl-ACP + NAD  (cytosol)
   Genes: MCY4355820.1

28. Acetyl-CoA:carbon-dioxide ligase (ADP-forming), EC 6.4.1.2
   ATP + Acetyl-CoA + H2CO3 -> ADP + Phosphate + H+ + Malonyl-CoA  (cytosol)
   Genes: MCY4353770.1 or MCY4354652.1 or MCY4353770.1 or MCY4354651.1

29. Tetradecanoyl-[acyl-carrier protein]:malonyl-CoA C-acyltransferase(decarboxylating, oxoacyl- and enoyl-reducing), EC 1.3.1.9, 2.3.1.86
   (2E)-Tetradecenoyl-[acp] + NADH + 2 H+ -> NAD + Myristoyl-ACP  (cytosol)
   Genes: MCY4355820.1

30. (3R)-3-Hydroxypalmitoyl-[acyl-carrier-protein] hydro-lyase, EC 2.3.1.85, 2.3.1.86, 4.2.1.61
   R-3-hydroxypalmitoyl-acyl-carrierprotein- <-> H2O + (2E)-Hexadecenoyl-[acp]  (cytosol)
   Genes: MCY4353697.1

31. Hexadecanoyl-[acyl-carrier protein]:malonyl-CoA C-acyltransferase(decarboxylating, oxoacyl- and enoyl-reducing), EC 1.3.1.9, 2.3.1.86
   (2E)-Hexadecenoyl-[acp] + NADH + H+ -> NAD + hexadecanoyl-acp  (cytosol)
   Genes: MCY4355820.1

Genes: MCY4353697.1, MCY4354709.1, MCY4355820.1, MCY4354705.1, MCY4354706.1, MCY4353166.1, MCY4355039.1, MCY4355731.1, MCY4355743.1, MCY4354707.1, MCY4354708.1, MCY4353770.1, MCY4354652.1, MCY4354651.1

Subsystem: Fatty acid biosynthesis